One subsystem of 160490.10 (emmamglass/Bacterial_Pathogens_GENRE_Database), a genome-scale metabolic model of Streptococcus pyogenes M1 GAS: 69 reactions and 70 genes.
The model file names no subsystems; reactions are grouped by the subsystem or pathway that their identifiers have in BiGG, VMH, KEGG or MetaCyc, so a group may be only a fragment of its pathway.
Identifiers like ctc:CTC_01706 are KEGG genes, often of other species, which seem to stand in for this genome's matching genes.

1. CARBPSYN-RXN, EC 6.3.5.5
   L-Glutamine + H2CO3 + H2O + 2 ATP → L-Glutamate + Carbamoylphosphate + 2 ADP + Phosphate + 2 H+  (cytosol)
   Genes: ctc:CTC_01706 or spy:SPy_0835 or spy:SPy_0833 or haxi:HAALTHF_04080n

2. ASPCARBTRANS-RXN, EC 2.1.3.2
   L-Aspartate + Carbamoylphosphate → N-Carbamoyl-L-aspartate + Phosphate + H+  (cytosol)
   Genes: spy:SPy_0832

3. Dihydroorotase, EC 3.5.2.3
   H+ + N-Carbamoyl-L-aspartate ⇌ H2O + S-Dihydroorotate  (cytosol)
   Genes: spy:SPy_0907

4. (S)-Dihydroorotate:Nad+ Oxidoreductase, EC 1.3.1.14, 1.3.3.2
   S-Dihydroorotate + NAD ⇌ Orotate + NADH + H+  (cytosol)
   Genes: cki:Calkr_1374

5. OPRT, EC 2.4.2.10
   PPi + H+ + Orotidylic acid ⇌ PRPP + Orotate  (cytosol)
   Genes: spy:SPy_0901

6. UMP diphosphorylase, EC 2.4.2.9
   PRPP + Uracil → PPi + H+ + UMP  (cytosol)
   Genes: spy:SPy_0830 or spy:SPy_0392

7. Rxnqt-4150, EC 3.1.3.5
   H2O + UMP → Phosphate + Uridine  (cytosol)
   Genes: bih:BIP78_1623 or spy:SPy_0872 or bcir:C2I06_22655 or paee:R70331_06225

8. Uridine:Phosphate Alpha-D-Ribosyltransferase, EC 2.4.2.2, 2.4.2.3
   Uridine + Phosphate ⇌ Uracil + Ribose 1-phosphate  (cytosol)
   Genes: atm:ANT_25940 or spy:SPy_1869

9. deoxyuridine:orthophosphate 2-deoxy-D-ribosyltransferase, EC 2.4.2.1, 2.4.2.23, 2.4.2.3
   Deoxyuridine + Phosphate ⇌ Uracil + deoxyribose-1-phosphate  (cytosol)
   Genes: atm:ANT_25940 or spy:SPy_0892 or spy:SPy_0894 or spy:SPy_1869

10. Cytidine Deaminase, EC 3.5.4.5
   Cytidine + H2O + H+ ⇌ NH3 + Uridine  (cytosol)
   Genes: spy:SPy_1230 or sagp:V193_04415

11. ITP:uridine 5'-phosphotransferase, EC 2.7.1.48
   ITP + Uridine ⇌ H+ + IDP + UMP  (cytosol)
   Genes: spy:SPy_1368 or sds:SDEG_1288

12. ITP:cytidine 5'-phosphotransferase, EC 2.7.1.48
   ITP + Cytidine ⇌ CMP + H+ + IDP  (cytosol)
   Genes: spy:SPy_1368 or sds:SDEG_1288

13. Ump Kinase, EC 2.7.4.14, 2.7.4.22, 2.7.4.4
   ATP + H+ + UMP ⇌ ADP + UDP  (cytosol)
   Genes: spy:SPy_0462 or spy:SPy_0803

14. dUTP:uridine 5'-phosphotransferase, EC 2.7.1.48
   Uridine + dUTP ⇌ H+ + UMP + dUDP  (cytosol)
   Genes: spy:SPy_1368 or sds:SDEG_1288

15. dGTP:uridine 5'-phosphotransferase, EC 2.7.1.48
   dGTP + Uridine ⇌ H+ + UMP + dGDP  (cytosol)
   Genes: spy:SPy_1368 or sds:SDEG_1288

16. GTP:uridine 5'-phosphotransferase, EC 2.7.1.48
   GTP + Uridine ⇌ GDP + H+ + UMP  (cytosol)
   Genes: spy:SPy_1368 or sds:SDEG_1288

17. UTP:uridine 5'-phosphotransferase, EC 2.7.1.48
   UTP + Uridine ⇌ UDP + H+ + UMP  (cytosol)
   Genes: spy:SPy_1368 or sds:SDEG_1288

18. dCTP:uridine 5'-phosphotransferase, EC 2.7.1.48
   Uridine + dCTP ⇌ H+ + UMP + dCDP  (cytosol)
   Genes: spy:SPy_1368 or sds:SDEG_1288

19. dTTP:uridine 5'-phosphotransferase, EC 2.7.1.48
   Uridine + TTP ⇌ H+ + UMP + dTDP  (cytosol)
   Genes: spy:SPy_1368 or sds:SDEG_1288

20. ATP:uridine 5'-phosphotransferase, EC 2.7.1.48
   ATP + Uridine ⇌ ADP + H+ + UMP  (cytosol)
   Genes: spy:SPy_1368 or sds:SDEG_1288

21. dATP:uridine 5'-phosphotransferase, EC 2.7.1.48
   dATP + Uridine ⇌ H+ + UMP + dADP  (cytosol)
   Genes: spy:SPy_1368 or sds:SDEG_1288

22. dATP:cytidine 5'-phosphotransferase, EC 2.7.1.48
   dATP + Cytidine ⇌ CMP + H+ + dADP  (cytosol)
   Genes: spy:SPy_1368 or sds:SDEG_1288

23. Thymidylate Kinase, EC 2.7.4.12, 2.7.4.13, 2.7.4.9
   ATP + H+ + dTMP ⇌ dTDP + ADP  (cytosol)
   Genes: spy:SPy_0399

24. Dtdp Phosphotransferase, EC 2.7.4.6
   ATP + dTDP ⇌ ADP + TTP  (cytosol)
   Genes: sds:SDEG_1223 or spg:SpyM3_0584

25. dTTP:cytidine 5'-phosphotransferase, EC 2.7.1.48
   TTP + Cytidine ⇌ CMP + H+ + dTDP  (cytosol)
   Genes: spy:SPy_1368 or sds:SDEG_1288

26. 2'-Deoxycytidine diphosphate:oxidized-thioredoxin 2'-oxidoreductase, EC 1.17.4.1
   CDP + trdrd ⇌ dCDP + H2O + trdox  (cytosol)
   Genes: spy:SPy_1378 or jpo:G7058_09485 or spy:SPy_1375 or spy:SPy_0427 or spy:SPy_0425 or abi:Aboo_1160

27. Dcdp Phosphotransferase, EC 2.7.4.6
   ATP + dCDP ⇌ ADP + dCTP  (cytosol)
   Genes: sds:SDEG_1223 or spg:SpyM3_0584

28. dCTP:cytidine 5'-phosphotransferase, EC 2.7.1.48
   dCTP + Cytidine ⇌ CMP + H+ + dCDP  (cytosol)
   Genes: spy:SPy_1368 or sds:SDEG_1288

29. Cytidylate Kinase, EC 2.7.4.14, 2.7.4.25
   ATP + H+ + dCMP ⇌ ADP + dCDP  (cytosol)
   Genes: spy:SPy_0803

30. 2'-Deoxyuridine 5'-Triphosphate:Oxydized-Thioredoxin 2'-Oxidoreductase, EC 1.17.4.2
   CTP + trdrd ⇌ H2O + dCTP + trdox  (cytosol)
   Genes: cace:CACET_c36640

31. 2'-Deoxyuridine 5'-diphosphate:oxidized-thioredoxin, EC 1.17.4.1
   UDP + trdrd ⇌ dUDP + trdox + H2O  (cytosol)
   Genes: spy:SPy_1378 or jpo:G7058_09485 or spy:SPy_1375 or spy:SPy_0427 or spy:SPy_0425 or abi:Aboo_1160

32. ATP:dUMP phosphotransferase, EC 2.7.4.4, 2.7.4.9
   ATP + H+ + dUMP ⇌ ADP + dUDP  (cytosol)
   Genes: spy:SPy_0399

33. Dudp Phosphotransferase, EC 2.7.4.6
   ATP + dUDP ⇌ ADP + dUTP  (cytosol)
   Genes: sds:SDEG_1223 or spg:SpyM3_0584

34. Dutp Pyrophosphatase, EC 3.6.1.19, 3.6.1.23
   dUTP + H2O → PPi + 2 H+ + dUMP  (cytosol)
   Genes: ntr:B0W44_04475 or spy:SPy_0235 or spy:SPy_0362

35. 5,10-Methylenetetrahydrofolate:dUMP C-methyltransferase, EC 2.1.1.45
   5-10-Methylenetetrahydrofolate + dUMP → dTMP + Dihydrofolate  (cytosol)
   Genes: spy:SPy_0882

36. ATP:thymidine 5'-phosphotransferase, EC 2.7.1.21
   Thymidine + ATP ⇌ dTMP + ADP + H+  (cytosol)
   Genes: spy:SPy_1140

37. 5'-nucleotidase (dTMP), EC 3.1.3.35, 3.1.3.5
   H2O + dTMP → Phosphate + Thymidine  (cytosol)
   Genes: bih:BIP78_1623 or spy:SPy_0872 or bcir:C2I06_22655 or paee:R70331_06225

38. ATP:deoxyuridine 5'-phosphotransferase, EC 2.7.1.21
   ATP + Deoxyuridine ⇌ ADP + H+ + dUMP  (cytosol)
   Genes: spy:SPy_1140

39. 5'-Nucleotidase (Dump), EC 3.1.3.5
   H2O + dUMP → Phosphate + Deoxyuridine  (cytosol)
   Genes: bih:BIP78_1623 or spy:SPy_0872 or bcir:C2I06_22655 or paee:R70331_06225

40. Deoxycytidine aminohydrolase, EC 3.5.4.14, 3.5.4.5
   Deoxycytidine + H2O + H+ ⇌ NH3 + Deoxyuridine  (cytosol)
   Genes: spy:SPy_1230 or sagp:V193_04415

41. Dcmp Aminohydrolase, EC 3.5.4.12
   H2O + H+ + dCMP ⇌ NH3 + dUMP  (cytosol)
   Genes: spy:SPy_1823

42. dUTP:cytidine 5'-phosphotransferase, EC 2.7.1.48
   dUTP + Cytidine ⇌ CMP + H+ + dUDP  (cytosol)
   Genes: spy:SPy_1368 or sds:SDEG_1288

43. 2'-Deoxyuridine 5'-Triphosphate:Oxydized-Thioredoxin 2'-Oxidoreductase, EC 1.17.4.2
   UTP + trdrd ⇌ H2O + dUTP + trdox  (cytosol)
   Genes: cace:CACET_c36640

44. Thioredoxin Reductase (Nadph), EC 1.6.4.5, 1.8.1.9
   NADPH + H+ + trdox ⇌ NADP + trdrd  (cytosol)
   Genes: bprc:D521_1445 or taci:TDSAC_0959 or mhad:B586_16720 or spz:M5005_Spy1360 or sphz:E3D81_00260

45. dGTP:cytidine 5'-phosphotransferase, EC 2.7.1.48
   dGTP + Cytidine ⇌ CMP + H+ + dGDP  (cytosol)
   Genes: spy:SPy_1368 or sds:SDEG_1288

46. Dihydroorotate Dehydrogenase (Ambiguous), EC 1.3.3.1, 1.3.98.1
   O2 + S-Dihydroorotate → H2O2 + Orotate  (cytosol)
   Genes: spy:SPy_1432

47. Deoxycytidine Triphosphate:Dna Deoxynucleotidyltransferase (Dna-Directed), EC 2.7.7.7
   PPi → dCTP  (cytosol)
   Genes: mcom:NCTC10178_00410 or spy:SPy_1407 or spy:SPy_1961 or spy:SPy_1284 or spz:M5005_Spy1582 or spy:SPy_1364 or kbs:EPA93_43445 or spy:SPy_0003 or epo:Epro_0972 or rrs:RoseRS_1899 or spy:SPy_0185 or spy:SPy_0400

48. Deoxythymidine Triphosphate:Dna Deoxynucleotidyltransferase (Dna-Directed), EC 2.7.7.7
   PPi → TTP  (cytosol)
   Genes: mcom:NCTC10178_00410 or spy:SPy_1407 or spy:SPy_1961 or spy:SPy_1284 or spz:M5005_Spy1582 or spy:SPy_1364 or kbs:EPA93_43445 or spy:SPy_0003 or epo:Epro_0972 or rrs:RoseRS_1899 or spy:SPy_0185 or spy:SPy_0400

49. UTP:RNA uridylyltransferase, EC 2.7.7.48, 2.7.7.52, 2.7.7.6
   PPi → UTP  (cytosol)
   Genes: spy:SPy_0099 or spy:SPy_0080 or spy:SPy_1630 or spy:SPy_0098 or coo:CCU_27490 or spy:SPy_1895

50. CTP synthase, EC 6.3.4.2
   H2O + ATP + L-Glutamine + UTP → ADP + Phosphate + L-Glutamate + CTP + 2 H+  (cytosol)
   Genes: spy:SPy_1894

51. ATP:CDP phosphotransferase, EC 2.7.4.6
   ATP + CDP ⇌ ADP + CTP  (cytosol)
   Genes: sds:SDEG_1223 or spg:SpyM3_0584

52. Utp:Ammonia Ligase (Adp-Forming), EC 6.3.4.2
   ATP + NH3 + UTP → ADP + Phosphate + CTP + 2 H+  (cytosol)
   Genes: spy:SPy_1894

53. ATP:UDP phosphotransferase, EC 2.7.4.6
   ATP + UDP ⇌ ADP + UTP  (cytosol)
   Genes: sds:SDEG_1223 or spg:SpyM3_0584

54. UTP:cytidine 5'-phosphotransferase, EC 2.7.1.48
   UTP + Cytidine ⇌ UDP + CMP + H+  (cytosol)
   Genes: spy:SPy_1368 or sds:SDEG_1288

55. Ctp:Rna Cytidylyltransferase (Dna-Directed), EC 2.7.7.48, 2.7.7.6
   PPi → CTP  (cytosol)
   Genes: spy:SPy_0099 or spy:SPy_0080 or spy:SPy_1630 or spy:SPy_0098 or coo:CCU_27490 or spy:SPy_1895

56. 5'-Nucleotidase (Dcmp), EC 3.1.3.-, 3.1.3.5
   dCMP + H2O → Phosphate + Deoxycytidine  (cytosol)
   Genes: bih:BIP78_1623 or spy:SPy_0872 or bcir:C2I06_22655 or paee:R70331_06225

57. Cytidine-5'-Monophosphate Phosphohydrolase, EC 3.1.3.5, 3.1.3.91
   H2O + CMP → Phosphate + Cytidine  (cytosol)
   Genes: bih:BIP78_1623 or spy:SPy_0872 or bcir:C2I06_22655 or paee:R70331_06225

58. ATP:cytidine 5'-phosphotransferase, EC 2.7.1.-, 2.7.1.213, 2.7.1.48
   ATP + Cytidine ⇌ ADP + CMP + H+  (cytosol)
   Genes: spy:SPy_1368 or sds:SDEG_1288

59. GTP:cytidine 5'-phosphotransferase, EC 2.7.1.-, 2.7.1.48
   GTP + Cytidine ⇌ GDP + CMP + H+  (cytosol)
   Genes: spy:SPy_1368 or sds:SDEG_1288

60. 3-Hydroxypropionate:Nadp+ Oxidoreductase, EC 1.1.1.-, 1.1.1.298
   Hydracrylic acid + NADP ⇌ 3-Oxopropanoate + NADPH + H+  (cytosol)
   Genes: stz:SPYALAB49_000850 or spz:M5005_Spy0852

61. 2',3'-Cyclic UMP 3'-nucleotidohydrolase, EC 3.1.4.16
   2',3'-Cyclic UMP + H2O ⇌ 3'-UMP + H+  (cytosol)
   Genes: bcir:C2I06_22655

62. 3'-nucleotidase (3'-UMP), EC 3.1.3.6
   H2O + 3'-UMP → Phosphate + Uridine  (cytosol)
   Genes: bcir:C2I06_22655

63. 2',3'-Cyclic CMP 3'-nucleotidohydrolase, EC 3.1.4.16
   2',3'-Cyclic CMP + H2O ⇌ 3'-CMP + H+  (cytosol)
   Genes: bcir:C2I06_22655

64. 3'-nucleotidase (3'-cMP), EC 3.1.3.6
   H2O + 3'-CMP → Phosphate + Cytidine  (cytosol)
   Genes: bcir:C2I06_22655

65. ODCase, EC 4.1.1.23
   Orotidylic acid + H+ → CO2 + UMP  (cytosol)
   Genes: spy:SPy_0900

66. Atp:2'-Deoxy-5-Hydroxymethylcytidine-5'-Diphosphate Phosphotransferase, EC 2.7.4.6
   2'-Deoxy-5-hydroxymethylcytidine-5'-diphosphate + ATP ⇌ 2'-Deoxy-5-hydroxymethylcytidine-5'-triphosphate + ADP  (cytosol)
   Genes: sds:SDEG_1223 or spg:SpyM3_0584

67. Cytidylate Kinase, EC 2.7.4.14, 2.7.4.25
   ATP + CMP + H+ ⇌ ADP + CDP  (cytosol)
   Genes: spy:SPy_0803

68. Polyribonucleotide:Phosphate Uridylyltransferase, EC 2.7.7.8
   Phosphate → UDP  (cytosol)
   Genes: spy:SPy_1946 or sdq:SDSE167_0266

69. Polyribonucleotide:Phosphate Cytidylyltransferase, EC 2.7.7.8
   Phosphate → CDP  (cytosol)
   Genes: spy:SPy_1946 or sdq:SDSE167_0266

Genes: ctc:CTC_01706, spy:SPy_0835, spy:SPy_0833, haxi:HAALTHF_04080n, mcom:NCTC10178_00410, spy:SPy_1407, spy:SPy_1961, spy:SPy_1284, spz:M5005_Spy1582, spy:SPy_1364, kbs:EPA93_43445, spy:SPy_0003, epo:Epro_0972, rrs:RoseRS_1899, spy:SPy_0185, spy:SPy_0400, spy:SPy_0882, atm:ANT_25940, spy:SPy_0892, spy:SPy_0894, spy:SPy_1869, spy:SPy_0832, spy:SPy_1140, spy:SPy_0830, spy:SPy_0392, spy:SPy_1378, jpo:G7058_09485, spy:SPy_1375, spy:SPy_0427, spy:SPy_0425, abi:Aboo_1160, spy:SPy_0099, spy:SPy_0080, spy:SPy_1630, spy:SPy_0098, coo:CCU_27490, spy:SPy_1895, bprc:D521_1445, taci:TDSAC_0959, mhad:B586_16720, spz:M5005_Spy1360, sphz:E3D81_00260, spy:SPy_1230, sagp:V193_04415, bih:BIP78_1623, spy:SPy_0872, bcir:C2I06_22655, paee:R70331_06225, spy:SPy_0399, spy:SPy_1894, stz:SPYALAB49_000850, spz:M5005_Spy0852, cki:Calkr_1374, spy:SPy_0462, spy:SPy_0803, ntr:B0W44_04475, spy:SPy_0235, spy:SPy_0362, spy:SPy_0900, sds:SDEG_1223, spg:SpyM3_0584, spy:SPy_1432, spy:SPy_0907, spy:SPy_1368, sds:SDEG_1288, cace:CACET_c36640, spy:SPy_1823, spy:SPy_1946, sdq:SDSE167_0266, spy:SPy_0901

Subsystem: Pyrimidine metabolism